One subsystem of AGORA 1.03 Staphylococcus equorum subsp. equorum Mu2, a genome-scale metabolic model of Staphylococcus equorum subsp. equorum Mu2: 18 reactions and 25 genes.

1. aldehyde dehydrogenase (aminoacetaldehyde, nad[c])
   Aminoacetaldehyde + H2O + NAD+ ⇌ Glycine + 2 H+ + NADH  (cytosol)
   Genes: g.24945.CDS.525 or g.24945.CDS.643 or g.24945.CDS.222

2. Acetyl-CoA:carbon-dioxide ligase (ADP-forming)
   Acetyl-CoA + Carboxybiotin-carboxyl-carrier protein → Holocarboxylase (biotin covalent bound to Lys residue of apoC) + Malonyl-CoA  (cytosol)
   Genes: g.24945.CDS.2069 and g.24945.CDS.2060

3. 2-Oxogluterate synthase
   CO2 + NADH + Succinyl-CoA → 2-Oxoglutarate + CoA + NAD+  (cytosol)
   Genes: 1159488.5.peg.2345 or 1159488.5.peg.2346

4. alcohol dehydrogenase (glycerol), EC 1.1.1.21, 1.1.1.72
   D-Glyceraldehyde + H+ + NADH ⇌ Glycerol + NAD+  (cytosol)
   Genes: g.24945.CDS.1460 or g.24945.CDS.151

5. Dihydroxyacetone phosphotransferase, EC 2.7.1.121
   glycerone + Phosphoenolpyruvate → Dihydroxyacetone phosphate + pyruvate  (cytosol)
   Genes: g.24945.CDS.1565 or g.24945.CDS.1565 or g.24945.CDS.1433 or g.24945.CDS.1411

6. D-Lactate Dehydrogenase, EC 1.1.1.28
   (R)-lactate + NAD+ ⇌ H+ + NADH + pyruvate  (cytosol)

7. L-Lactate dehydrogenase, reversible
   2 Ferricytochrome c + (S)-lactate ⇌ 2 Ferrocytochrome C + 2 H+ + pyruvate  (cytosol)
   Genes: g.24945.CDS.376 or g.24945.CDS.2496

8. pyruvate oxidase
   H2O + pyruvate + Ubiquinone-8 → acetate + CO2 + Ubiquinol-8  (cytosol)
   Genes: g.24945.CDS.614 or g.24945.CDS.614

9. acetate kinase, EC 2.7.2.1, 2.7.2.15
   acetate + ATP ⇌ Acetyl phosphate + ADP  (cytosol)
   Genes: g.24945.CDS.2403

10. acylphosphatase (2), EC 3.6.1.7
   Acetyl phosphate + H2O → acetate + H+ + phosphate  (cytosol)
   Genes: g.24945.CDS.1972

11. phosphotransacetylase, EC 2.3.1.8
   Acetyl-CoA + phosphate ⇌ Acetyl phosphate + CoA  (cytosol)
   Genes: g.24945.CDS.1489

12. pyruvate decarboxylase, EC 4.1.1.1
   H+ + pyruvate → acetaldehyde + CO2  (cytosol)
   Genes: (g.24945.CDS.623 or g.24945.CDS.2373) or (g.24945.CDS.2373 or g.24945.CDS.623)

13. Hydroxyacylglutathione Hydrolase, EC 3.1.2.6
   H2O + (R)-S-lactoylglutathionate(1-) → Reduced glutathione + H+ + (R)-lactate  (cytosol)
   Genes: g.24945.CDS.2178

14. Lactaldehyde Dehydrogenase, EC 1.2.1.22
   H2O + (S)-lactaldehyde + NAD+ → 2 H+ + (S)-lactate + NADH  (cytosol)
   Genes: g.24945.CDS.2835 or g.24945.CDS.40

15. S lactate acetaldehyde lyase formate forming, irreversible
   (S)-lactate → acetaldehyde + Formate  (cytosol)
   Genes: g.24945.CDS.769

16. L-Lactate dehydrogenase (ubiquinone), EC 1.1.2.3
   (S)-lactate + Ubiquinone-8 → pyruvate + Ubiquinol-8  (cytosol)
   Genes: g.24945.CDS.376 or g.24945.CDS.2496

17. L-Lactate dehydrogenase (menaquinone), EC 1.1.2.3
   (S)-lactate + Menaquinone 8 → Menaquinol 8 + pyruvate  (cytosol)
   Genes: g.24945.CDS.2496 or g.24945.CDS.376

18. Malic Enzyme (NADP), EC 1.1.1.40
   (S)-malate(2-) + NADP+ → CO2 + NADPH + pyruvate  (cytosol)
   Genes: g.24945.CDS.2362

Subsystem: Pyruvate metabolism